Path2Models BMID000000141174: Ubiquinone and other terpenoid-quinone biosynthesis
Organism: Neorickettsia sennetsu (strain Miyayama)
17 reactions and 7 genes.
The model assigns no subsystems; reactions are grouped by the KEGG pathway of their KEGG reaction, so a group may be only a fragment of its pathway. Arrows are two-way because the pipeline did not curate directions.

- H(+) + 2-methoxy-6-(all-trans-octaprenyl)phenol + S-adenosyl-L-homocysteine <=> S-adenosyl-L-methionine + 3-(all-trans-octaprenyl)benzene-1,2-diol in the intracellular. S-adenosyl-L-methionine:3-(all-trans-octaprenyl)benzene-1,2-diol 2-O-methyltransferase (EC 2.1.1.222, 2.1.1.64), encoded by NSE_0628.
- 3-(all-trans-octaprenyl)benzene-1,2-diol + H2O + NADP(+) <=> H(+) + 2-octaprenylphenol + dioxygen + NADPH in the intracellular. R04987 (EC 1.14.13.-), encoded by NSE_0637.
- H2O + NADP(+) + 2-Polyprenyl-6-hydroxyphenol <=> H(+) + dioxygen + 2-Polyprenylphenol + NADPH in the intracellular. 2-polyprenylphenol,NADPH:oxygen oxidoreductase (6-hydroxylating), encoded by NSE_0637.
- H2O + NADP(+) + 2-Polyprenyl-3-methyl-5-hydroxy-6-methoxy-1,4-benzoquinone <=> H(+) + dioxygen + NADPH + 2-Polyprenyl-3-methyl-6-methoxy-1,4-benzoquinone in the intracellular. R08775 (EC 1.14.13.-), encoded by NSE_0339.
- S-adenosyl-L-homocysteine + 2-Polyprenyl-3-methyl-6-methoxy-1,4-benzoquinone <=> S-adenosyl-L-methionine + 2-Polyprenyl-6-methoxy-1,4-benzoquinone in the intracellular. R08774 (EC 2.1.1.201), encoded by NSE_0950.
- H2O + 2-Polyprenyl-6-methoxy-1,4-benzoquinone <=> dioxygen + 2-Polyprenyl-6-methoxyphenol in the intracellular. R08773 (EC 1.14.13.-), encoded by NSE_0384.
- H(+) + S-adenosyl-L-homocysteine + 2-Polyprenyl-6-methoxyphenol <=> S-adenosyl-L-methionine + 2-Polyprenyl-6-hydroxyphenol in the intracellular. S-adenosyl-L-methionine:3-polyprenylcatechol 1-O-methyltransferase (EC 2.1.1.222), encoded by NSE_0628.
- S-adenosyl-L-homocysteine + Ubiquinone <=> S-adenosyl-L-methionine + 2-Polyprenyl-3-methyl-5-hydroxy-6-methoxy-1,4-benzoquinone in the intracellular. R08781 (EC 2.1.1.114, 2.1.1.64), encoded by NSE_0628.
- H(+) + S-adenosyl-L-homocysteine + Ubiquinone-8 <=> S-adenosyl-L-methionine + 5-hydroxy-6-methoxy-3-methyl-2-octaprenyl-1,4-benzoquinone in the intracellular. R05614 (EC 2.1.1.64), encoded by NSE_0628.
- H(+) + Phylloquinone + S-adenosyl-L-homocysteine <=> S-adenosyl-L-methionine + demethylphylloquinone in the intracellular. R06859 (EC 2.1.1.163), encoded by NSE_0950.
- H(+) + S-adenosyl-L-homocysteine + Menaquinone <=> S-adenosyl-L-methionine + 2-Demethylmenaquinone in the intracellular. S-adenosyl-L-methione:demethylmenaquinone methyltransferase (EC 2.1.1.163), encoded by NSE_0950.
- H(+) + S-adenosyl-L-homocysteine + 2-Octaprenyl-3-methyl-6-methoxy-1,4-benzoquinone <=> S-adenosyl-L-methionine + 6-methoxy-2-octaprenyl-1,4-benzoquinone in the intracellular. methyltransferase (EC 2.1.1.163, 2.1.1.201), encoded by NSE_0950.
- 2-methoxy-6-(all-trans-octaprenyl)phenol + dioxygen + NADPH <=> 6-methoxy-2-octaprenyl-1,4-benzoquinone + H2O + NADP(+) in the intracellular. R04989 (EC 1.14.13.-), encoded by NSE_0384.
- H(+) + H2O + NADP(+) + 2-Hexaprenyl-3-methyl-5-hydroxy-6-methoxy-1,4-benzoquinone <=> H(+) + dioxygen + NADPH + 2-Hexaprenyl-3-methyl-6-methoxy-1,4-benzoquinone in the intracellular. R04984 (EC 1.14.13.-), encoded by NSE_0339.
- 2-oxoglutarate + L-tyrosine zwitterion <=> 3-(4-hydroxyphenyl)pyruvate + L-glutamate in the intracellular. L-tyrosine:2-oxoglutarate aminotransferase (EC 2.6.1.1, 2.6.1.5, 2.6.1.57, 2.6.1.9), encoded by NSE_0758.
- H(+) + diphosphate(3-) + 4-Hydroxy-3-polyprenylbenzoate <=> 4-hydroxybenzoate + all-trans-Polyprenyl diphosphate in the intracellular. Polyisopentenylpyrolinate:4-hydroxybenzoate nonaprenyltransferase (EC 2.5.1.-, 2.5.1.39), encoded by NSE_0806.
- 4-hydroxybenzoate + all-trans-Octaprenyl diphosphate <=> diphosphate(3-) + 4-hydroxy-3-octaprenylbenzoate in the intracellular. all-trans-octaprenyl-diphosphate:4-hydroxybenzoate 3-octaprenyltransferase (EC 2.5.1.-, 2.5.1.39), encoded by NSE_0806.

Genes: NSE_0628, NSE_0637, NSE_0806, NSE_0950, NSE_0339, NSE_0384, NSE_0758